Pathway: Nucleotide excision repair - Bacillus velezensis JS25R
KEGG pathway bmp03420
Organism: Bacillus velezensis JS25R (Prokaryotes > Bacteria > Bacilli > Bacillus)
Projected from a reference pathway through KEGG orthologs, so not all of it need apply to this organism.
Class: Genetic Information Processing > Replication and repair

Genes:
mfd (NG74_00071): Transcription-repair-coupling factor [K03723; EC 5.6.2.4]
uvrA (NG74_03397): UvrABC system protein [K03701]
uvrB_1 (NG74_03398): UvrABC system protein [K03702]
uvrC_1 (NG74_02694): UvrABC system protein [K03703]
